Transport in an organism or community that the file does not name
Subsystem of Afipia (asaldivar93/cobra), a genome-scale metabolic model of an organism or community that the file does not name. It holds 122 reactions and 275 genes.
The model file names no subsystems; reactions are grouped by the subsystem or pathway that their identifiers have in BiGG, VMH, KEGG or MetaCyc, so a group may be only a fragment of its pathway.

1. _RXN_16650_Afia
   C6 [cytosol] ⇌ CPD-17927 [periplasm] + Di trans poly cis Undecaprenyl diphosphate [periplasm]
   Genes: EG10748 or EG10605 or G7322 or G7668

2. _1852_RXN_Afia
   Ubiquinone [intramembrane] + 2 Hydroxidodioxidosulfidosulfate(1-) [cytosol] → Tetrathionate [cytosol] + Ubiquinol [intramembrane]
   Genes: G-9553 or G-9552

3. _DIHYDROOROTATE_DEHYDROGENASE_RXN_Afia
   (S)-Dihydroorotate [cytosol] + Ubiquinone [intramembrane] ⇌ Ubiquinol [intramembrane] + Orotate [cytosol]
   Genes: EG10807 or AT5G23300

4. _L_LACTDEHYDROGFMN_RXN_Afia
   L-Lactate [cytosol] + Ubiquinone [intramembrane] → Ubiquinol [intramembrane] + Pyruvate [cytosol]
   Genes: EG11963

5. _EX_PYRUVATE_Afia
   PYRUVATE [extracellular] ⇌ Pyruvate [cytosol]

6. _RXN_20917_Afia
   D-Lactate [cytosol] + Ubiquinone [intramembrane] → Ubiquinol [intramembrane] + Pyruvate [cytosol]

7. _RXN0_6373_Afia
   D-Glucose [cytosol] + Ubiquinone [intramembrane] ⇌ Ubiquinol [intramembrane] + D Glucono 1 5 lactone [cytosol]
   Genes: EG10369

8. _RXN66_550_Afia
   Ubiquinone [intramembrane] + ETF-Reduced [cytosol] ⇌ Ubiquinol [intramembrane] + ETF-Oxidized [cytosol] + PROTON cy [cytosol]
   Genes: HS10326

9. _RXN_9558_Afia
   NADH [cytosol] + PROTON cy [cytosol] + a ( 2-trans-11-cis)-octadeca-2,11-dienoyl-[acyl-carrier protein] [cytosol] ⇌ Cis-octadec-11-enoyl-[acyl-carrier protein] (n-C18:1) [periplasm] + NAD+ [cytosol]
   Genes: EG11528

10. _NICOTINATE_DEHYDROGENASE_RXN_Afia
   Nicotinate [cytosol] + 2 Cytochromes-C-Oxidized [periplasm] + H2O [cytosol] ⇌ 6-Hydroxynicotinate [cytosol] + 2 PROTON cy [cytosol] + 2 a reduced c-type cytochrome [periplasm]
   Genes: G1G01-4212 or G1G01-4213

11. _CYTOCHROME_C_OXIDASE_RXN_Afia
   8 PROTON cy [cytosol] + O2 [cytosol] + 4 a reduced c-type cytochrome [periplasm] → 4 PROTON pe [periplasm] + 2 H2O [cytosol] + 4 Cytochromes-C-Oxidized [periplasm]
   Genes: G-80517 or G-80518 or G-80513 or G-80514 or G-80515 or G-80516 or AT4G37830 or AT2G47380 or AT3G15640 or AT1G80230 or ATMG00730 or ATMG00160 or ATMG01360 or Q0045 or Q0250 or Q0275 or YGL187C or YNL052W or YHR051W or YMR256C or YLR395C or YDL067C or YLR038C or YGL191W or BSU14920 or BSU14910 or BSU14900 or BSU14890 or HS00026 or HS00027 or HS00028 or HS05494 or HS11312 or HS06090 or HS03462 or HS05010 or HS09158 or HS03606 or HS05498 or HS05077 or HS11040 or HS08711 or G-12464 or G-12465 or G-12466

12. _RXN_2861_Afia
   2 Cytochromes-C-Oxidized [periplasm] + Methanol [periplasm] → 2 a reduced c-type cytochrome [periplasm] + Formaldehyde [cytosol] + 2 PROTON cy [cytosol]
   Genes: G-2982 or G-2981 or G-2984 or G-2983 or G-2988 or G-2987

13. _METHANE_MONOOXYGENASE_RXN_Afia
   Methane [periplasm] + NADH [cytosol] + O2 [cytosol] + PROTON cy [cytosol] → Methanol [cytosol] + NAD+ [cytosol] + H2O [cytosol]
   Genes: G-2923 or G-2922 or G-2921 or G-2924 or G-2925 or G-2926 or G-2932 or G-2931 or G-2930 or G-2929 or G-2928 or G-2927 Closed in the default model.

14. _RXN_19739_Afia
   3'-phosphoadenosine 5'-{3-[(3R)-4-({3-[(2-{[(2E)-4-carboxybut-2-enoyl]sulfanyl}ethyl)amino]-3-oxopropyl}amino)-3-hydroxy-2,2-dimethyl-4-oxobutyl] dihydrogen diphosphate} [cytosol] + PROTON cy [cytosol] + Sodium [cytosol] → CO2 [cytosol] + Crotonoyl-CoA [cytosol] + Sodium [periplasm]
   Genes: G-637 or G-636 or G-635 or G-634

15. _NADH_DEHYDROG_A_RXN_Afia
   Ubiquinone [intramembrane] + NADH [cytosol] + 5 PROTON cy [cytosol] ⇌ NAD+ [cytosol] + Ubiquinol [intramembrane] + 4 PROTON pe [periplasm]
   Genes: AT4G20150 or AT2G31490 or AT2G27730 or AT2G42310 or AT3G57785 or AT5G63510 or AT3G48680 or AT1G47260 or AT5G66510 or AT3G47930 or ATMG00516 or ATMG01120 or ATMG00665 or ATMG00513 or ATMG00060 or ATMG00510 or AT1G49140 or ATMG00070 or AT5G52840 or AT3G08610 or AT2G47690 or AT4G16450 or AT2G02050 or AT3G12260 or AT3G03100 or AT2G33220 or AT5G67590 or AT5G11770 or AT1G79010 or AT4G02580 or AT2G20360 or AT5G08530 or AT5G37510 or SYNPCC7942_1743 or SYNPCC7942_1344 or SYNPCC7942_1182 or SYNPCC7942_1181 or SYNPCC7942_1982 or SYNPCC7942_2234 or SYNPCC7942_0413 or SYNPCC7942_1345 or SYNPCC7942_1346 or SYNPCC7942_1180 or SYNPCC7942_1415 or SYNPCC7942_1343 or SYNPCC7942_1976 or SYNPCC7942_1977 or SYNPCC7942_2092 or SYNPCC7942_2091 or SYNPCC7942_2093 or SYNPCC7942_2094 or HS08459 or HS11253 or HS09641 or HS03332 or HS03864 or HS07258 or HS09799 or HS09048 or G66-32694 or HS08339 or HS00422 or HS00036 or HS00035 or HS00034 or HS00033 or HS00032 or HS00031 or HS00030 or HS00112 or HS05364 or HS03370 or HS16402 or HS05385 or HS06589 or HS04297 or HS09632 or HS00037 or HS05206 or G66-33023 or HS10204 or HS05539 or HS04875 or HS14193 or HS06786 or HS07466 or HS09335 or HS01908 or HS09208 or HS06175 or HS00843 or HS04271 or HS01679 or HS09306 or HS03223 or HS07729 or EG12083 or EG12084 or EG12086 or EG11774 or EG12087 or EG12089 or EG12093 or EG11773 or EG12092 or EG12091 or EG12090 or EG12088 or EG12082

16. _ATP_cy_syn_Afia
   ADP [cytosol] + Phosphate [cytosol] + 4 PROTON pe [periplasm] → ATP [cytosol] + H2O [cytosol] + 3 PROTON cy [cytosol]

17. _TRANS_RXN0_226_Afia
   PROTON pe [periplasm] + N-(N-acetyl-4-O-(2-(acetylamino)-2-deoxy-beta-D-glucopyranosyl)-1,6-anhydro-beta-muramoyl)-L-alanyl-D-gamma-glutamyl-(6R)-6-carboxy-L-lysyl-D-alanine [periplasm] ⇌ PROTON cy [cytosol] + N-(N-acetyl-4-O-(2-(acetylamino)-2-deoxy-beta-D-glucopyranosyl)-1,6-anhydro-beta-muramoyl)-L-alanyl-D-gamma-glutamyl-(6R)-6-carboxy-L-lysyl-D-alanine [cytosol]
   Genes: EG12183

18. _EX_Pi_Afia
   PROTON pe [periplasm] + Phosphate [extracellular] → PROTON cy [cytosol] + Phosphate [cytosol]

19. _EX_FE_2_Afia
   Fe2+ [extracellular] + PROTON pe [periplasm] → Fe2+ [cytosol] + PROTON cy [cytosol]

20. _EX_NA__Afia
   Sodium [extracellular] + PROTON pe [periplasm] → Sodium [cytosol] + PROTON cy [cytosol]

21. _EX_MG_2_Afia
   Magnesium [extracellular] + PROTON pe [periplasm] → Magnesium [cytosol] + PROTON cy [cytosol]

22. _EX_CO_2_Afia
   Co2+ [extracellular] + PROTON pe [periplasm] → Co2+ [cytosol] + PROTON cy [cytosol]

23. _EX_CL__Afia
   Chloride [extracellular] + PROTON pe [periplasm] → Chloride [cytosol] + PROTON cy [cytosol]

24. _SULFITE_DEHYDROGENASE_RXN_Afia
   2 Cytochromes-C-Oxidized [periplasm] + Sulfite [cytosol] + H2O [cytosol] → 2 a reduced c-type cytochrome [periplasm] + 2 PROTON cy [cytosol] + Sulfate [cytosol]
   Genes: G-9518 or G-9517

25. _HAONITRO_RXN_Afia
   Hydroxylamine [cytosol] + H2O [cytosol] + 4 Cytochromes-C-Oxidized [periplasm] → 4 a reduced c-type cytochrome [periplasm] + 5 PROTON cy [cytosol] + Nitrite [cytosol]
   Genes: G-17991 or G-3842 or G-3841 or G-15259 or G-15258 or G-2864

26. _TRANS_RXN0_239_Afia
   Nitrate [periplasm] + Nitrite [cytosol] ⇌ Nitrate [cytosol] + Nitrite [periplasm]
   Genes: EG10642 or EG12153

27. _RXN_11236_Afia
   Nitrate [cytosol] + Ubiquinol [intramembrane] → Ubiquinone [intramembrane] + Nitrite [cytosol] + H2O [cytosol]
   Genes: G-252 or G-251 or G-10240 Closed in the default model.

28. _11022_RXN_Afia
   2 Cytochromes-C-Oxidized [periplasm] + Ubiquinol [intramembrane] → Ubiquinone [intramembrane] + 2 a reduced c-type cytochrome [periplasm] + 4 PROTON pe [periplasm]
   Genes: GQT-5779 or GQT-5777 or GQT-5778 or GQT-5776 or AT3G02090 or AT1G51980 or AT5G13430 or AT3G27240 or ATMG00220 or G-15262 or G3O-31243 or HS00029 or HS11349 or HS09867 or HS00277 or HS06753 or HS10708 or HS08128 or HS09077 or HS15855 or HS05111

29. _EX_CH4_Afia
   Methane [extracellular] ⇌ Methane [periplasm]

30. _RXN_12219_Afia
   Methane [periplasm] + Ubiquinol [intramembrane] + O2 [cytosol] → Ubiquinone [intramembrane] + Methanol [periplasm] + H2O [periplasm]
   Genes: G-2941 or G-2943 or G-2945 Closed in the default model.

31. _EX_METOH_1_Afia
   Methanol [periplasm] → Methanol [cytosol] Closed in the default model.

32. _EX_METOH_Afia
   Methanol [extracellular] → Methanol [periplasm] Closed in the default model.

33. _EX_O2_Afia
   O2 [extracellular] ⇌ O2 [cytosol]

34. _EX_NO3_1_Afia
   Nitrate [extracellular] ⇌ Nitrate [periplasm]

35. _EX_NO3_Afia
   Nitrate [periplasm] + ATP [cytosol] + H2O [cytosol] → Nitrate [cytosol] + ADP [cytosol] + Phosphate [cytosol] + PROTON cy [cytosol]

36. _EX_SO4_Afia
   Sulfate [extracellular] + ATP [cytosol] + H2O [cytosol] → Sulfate [cytosol] + ADP [cytosol] + Phosphate [cytosol] + PROTON cy [cytosol]

37. _DALA_Afia
   D-Alanine [periplasm] ⇌ D-Alanine [cytosol]

38. _starch_Afia
   cyclodextrin [extracellular] ⇌ cyclodextrin [cytosol]

39. _TRANS_RXN_161_Afia
   Hpr-pi-phospho-L-histidines [cytosol] + Galactitol [periplasm] → Galactitol 1-phosphate [cytosol] + Hpr-Histidine [cytosol]
   Genes: EG12414 or EG12415 or EG12416

40. _RXN_18028_Afia
   Teichoic-P-Gro-Glc [cytosol] + ATP [cytosol] + H2O [cytosol] → Teichoic-P-Gro-Glc [periplasm] + ADP [cytosol] + Phosphate [cytosol] + PROTON cy [cytosol]
   Genes: BSU35710 or BSU35700

41. _63216_RXN_Afia
   1-Phosphatidyl-2-O-D-Ala-Glycerol [periplasm] + Teichoic-P-Gro-Glc [periplasm] ⇌ 4-O-[{2-D-alanyl-(2R)-glycerophospho}n-((2R)-glycerylphospho)]-N-acetyl-beta-D-mannosaminyl-(1->4)-N-acetyl-alpha-D-glucosaminyl-diphospho-ditrans,octacis-undecaprenol [periplasm] + 1,2-diacyl-sn-glycero-3-phospho-(1'-sn-glycerol) [cytosol]
   Genes: BSU38510

42. _TEICHOICSYN8_RXN_Afia
   C6 [cytosol] + 4-O-[{2-D-alanyl-(2R)-glycerophospho}n-((2R)-glycerylphospho)]-N-acetyl-beta-D-mannosaminyl-(1->4)-N-acetyl-alpha-D-glucosaminyl-diphospho-ditrans,octacis-undecaprenol [periplasm] + H2O [periplasm] → (2Z,6Z,10Z,14Z,18Z,22Z,26Z,30Z,34E,38E)-3,7,11,15,19,23,27,31,35,39,43-undecamethyltetratetraconta-2,6,10,14,18,22,26,30,34,38,42-undecaen-1-yl phosphate [cytosol] + Gro-P-Teichoic-peptidoglycan [periplasm] + 2 PROTON pe [periplasm] + Di trans poly cis Undecaprenyl diphosphate [periplasm]
   Genes: BSU35840 or BSU35650 or BSU35520

43. _RXN_18013_Afia
   D-Ala-DltC [cytosol] + 1,2-diacyl-sn-glycero-3-phospho-(1'-sn-glycerol) [cytosol] → 1-Phosphatidyl-2-O-D-Ala-Glycerol [periplasm] + D-alanine-carrier-protein [cytosol]
   Genes: G-44675 or BSU38530 or G-44692 or G-44722

44. _RXN1G_474_Afia
   ATP [cytosol] + CPD1G-1354 [cytosol] + H2O [cytosol] → ADP [cytosol] + CPD1G-1354 [periplasm] + Phosphate [cytosol] + PROTON cy [cytosol]
   Genes: G185E-5445

45. _RXN1G_473_Afia
   ATP [cytosol] + CPD1G-1353 [cytosol] + H2O [cytosol] → ADP [cytosol] + CPD1G-1353 [periplasm] + Phosphate [cytosol] + PROTON cy [cytosol]
   Genes: G185E-5445

46. _RXN1G_472_Afia
   ATP [cytosol] + CPD1G-1346 [cytosol] + H2O [cytosol] → ADP [cytosol] + CPD1G-1346 [periplasm] + Phosphate [cytosol] + PROTON cy [cytosol]
   Genes: G185E-5445

47. _RXN1G_470_Afia
   ATP [cytosol] + CPD1G-1345 [cytosol] + H2O [cytosol] → ADP [cytosol] + CPD1G-1345 [periplasm] + Phosphate [cytosol] + PROTON cy [cytosol]
   Genes: G185E-5445

48. _RXN1G_137_Afia
   ATP [cytosol] + CPD1G-1344 [cytosol] + H2O [cytosol] → ADP [cytosol] + CPD1G-1344 [periplasm] + Phosphate [cytosol] + PROTON cy [cytosol]
   Genes: G185E-5445

49. _EX_L_ALPHA_ALANINE_Afia
   L-ALPHA-ALANINE [extracellular] ⇌ L-Alanine [cytosol]

50. _EX_ARG_Afia
   ARG [extracellular] ⇌ L-Arginine [cytosol]

51. _EX_ASN_Afia
   ASN [extracellular] ⇌ L-Asparagine [cytosol]

52. _EX_L_ASPARTATE_Afia
   L-ASPARTATE [extracellular] ⇌ 1-deoxy-1-(N6-lysino)-D-fructose [cytosol]

53. _EX_CYS_Afia
   CYS [extracellular] ⇌ L-Cysteine [cytosol]

54. _EX_GLT_Afia
   GLT [extracellular] ⇌ L-Glutamate [cytosol]

55. _EX_GLN_Afia
   GLN [extracellular] ⇌ L-Glutamine [cytosol]

56. _EX_HIS_Afia
   HIS [extracellular] ⇌ L-Histidine [cytosol]

57. _EX_GLY_Afia
   GLY [extracellular] ⇌ Glycine [cytosol]

58. _GLY_Afia
   Glycine [cytosol] ⇌ Glycine [periplasm]

59. _EX_ILE_Afia
   ILE [extracellular] ⇌ L-Isoleucine [cytosol]

60. _EX_LEU_Afia
   LEU [extracellular] ⇌ L-Leucine [cytosol]

61. _EX_LYS_Afia
   LYS [extracellular] ⇌ L-Lysine [cytosol]

62. _EX_PHE_Afia
   PHE [extracellular] ⇌ L-Phenylalanine [cytosol]

63. _EX_PRO_Afia
   PRO [extracellular] ⇌ L-Proline [cytosol]

64. _EX_SER_Afia
   SER [extracellular] ⇌ L-Serine [cytosol]

65. _EX_THR_Afia
   THR [extracellular] ⇌ L-Threonine [cytosol]

66. _EX_TRP_Afia
   TRP [extracellular] ⇌ L-Tryptophan [cytosol]

67. _EX_TYR_Afia
   TYR [extracellular] ⇌ L-Tyrosine [cytosol]

68. _EX_VAL_Afia
   VAL [extracellular] ⇌ L-Valine [cytosol]

69. _EX_RIBOSE_5P_Afia
   RIBOSE-5P [extracellular] ⇌ D-Ribose 5-phosphate [cytosol]

70. _EX_FRUCTOSE_16_DIPHOSPHATE_Afia
   FRUCTOSE-16-DIPHOSPHATE [extracellular] ⇌ 1,6-di-O-phosphono-beta-D-fructofuranose [cytosol]

71. _EX_FRUCTOSE_6P_Afia
   FRUCTOSE-6P [extracellular] ⇌ Beta-D-Fructose 6-phosphate [cytosol]

72. _EX_GAP_Afia
   GAP [extracellular] ⇌ Glyceraldehyde 3-phosphate [cytosol]

73. _EX_CPD_2961_Afia
   CPD-2961 [extracellular] ⇌ 6-Phospho-D-gluconate [cytosol]

74. _EX_2_KETO_3_DEOXY_6_P_GLUCONATE_Afia
   2-KETO-3-DEOXY-6-P-GLUCONATE [extracellular] ⇌ 2-Dehydro-3-deoxy-D-gluconate 6-phosphate [cytosol]

75. _EX_G3P_Afia
   G3P [extracellular] ⇌ 3-Phospho-D-glycerate [cytosol]

76. _EX_PHOSPHO_ENOL_PYRUVATE_Afia
   PHOSPHO-ENOL-PYRUVATE [extracellular] ⇌ Phosphoenolpyruvate [cytosol]

77. _EX_ACETYL_COA_Afia
   ACETYL-COA [extracellular] ⇌ Acetyl-CoA [cytosol]

78. _EX_SUC_Afia
   SUC [extracellular] ⇌ Succinate [cytosol]

79. _R601_RXN_Afia
   Fumarate [cytosol] + Menaquinol [intramembrane] ⇌ Menaquinone [intramembrane] + Succinate [cytosol]
   Genes: EG10330 or EG10331 or EG10332 or EG10333 or HP0193 or HP0192 or HP0191

80. _RXNI_3_Afia
   L-Malate [cytosol] + Menaquinone [intramembrane] → Menaquinol [intramembrane] + Oxaloacetate [cytosol]
   Genes: HP0086

81. _EX_Menaquinols_Afia
   Menaquinols [extracellular] ⇌ Menaquinol [intramembrane]

82. _RXN0_6259_Afia
   3 Menaquinone [intramembrane] + Protoporphyrinogen IX [cytosol] → Protoporphyrin [cytosol] + 3 Menaquinol [intramembrane]
   Genes: EG11485

83. _SUCCINATE_DEHYDROGENASE_UBIQUINONE_RXN_Afia
   Succinate [cytosol] + Ubiquinone [intramembrane] → Ubiquinol [intramembrane] + Fumarate [cytosol]
   Genes: EG10934 or EG10933 or EG10932 or EG10931 or YDR178W or YKL141W or YKL148C or YLL041C or HS04095 or HS01106 or HS07690 or HS07014 or AT5G66760 or AT5G40650 or AT5G09600 or AT4G32210 or AT2G46505 or AT1G47420 or AT1G08480 or AT5G62575 or AT3G47833 or AT2G46390

84. _EX_FUM_Afia
   FUM [extracellular] ⇌ Fumarate [cytosol]

85. _EX_MAL_Afia
   MAL [extracellular] ⇌ L-Malate [cytosol]

86. _MALATE_DEHYDROGENASE_ACCEPTOR_RXN_Afia
   L-Malate [cytosol] + Ubiquinone [intramembrane] → Ubiquinol [intramembrane] + Oxaloacetate [cytosol]
   Genes: EG12069

87. _EX_CIT_Afia
   CIT [extracellular] ⇌ Citrate [cytosol]

88. _EX_GLYCERATE_Afia
   GLYCERATE [extracellular] ⇌ (R)-Glycerate [cytosol]

89. _EX_PPI_Afia
   PPI [extracellular] ⇌ Diphosphate [cytosol]

90. _EX_THIAMINE_PYROPHOSPHATE_Afia
   THIAMINE-PYROPHOSPHATE [extracellular] ⇌ Thiamine diphosphate [cytosol]

91. _EX_RIBOFLAVIN_Afia
   RIBOFLAVIN [extracellular] ⇌ Riboflavin [cytosol]

92. _EX_ADENOSYLCOBALAMIN_Afia
   ADENOSYLCOBALAMIN [extracellular] ⇌ Adenosylcobalamin [cytosol]

93. _EX_Ubiquinols_Afia
   Ubiquinols [extracellular] ⇌ Ubiquinol [intramembrane]

94. _EX_CO_A_Afia
   CO-A [extracellular] ⇌ CoA [cytosol]

95. _EX_FMN_Afia
   FMN [extracellular] ⇌ FMN [cytosol]

96. _EX_10_FORMYL_THF_Afia
   10-FORMYL-THF [extracellular] ⇌ 10-Formyltetrahydrofolate [cytosol]

97. _EX_FAD_Afia
   FAD [extracellular] ⇌ FAD [cytosol]

98. _EX_GLUTATHIONE_Afia
   GLUTATHIONE [extracellular] ⇌ Reduced glutathione [cytosol]

99. _EX_2_OCTAPRENYLPHENOL_Afia
   2-OCTAPRENYLPHENOL [extracellular] ⇌ 2-Octaprenylphenol [cytosol]

100. _EX_METHYLENE_THF_Afia
   METHYLENE-THF [extracellular] ⇌ 5,10-Methylenetetrahydrofolate [cytosol]

101. _EX_PYRIDOXAL_PHOSPHATE_Afia
   PYRIDOXAL_PHOSPHATE [extracellular] ⇌ Pyridoxal 5'-phosphate [cytosol]

102. _EX_S_ADENOSYLMETHIONINE_Afia
   S-ADENOSYLMETHIONINE [extracellular] ⇌ (S)-S-adenosyl-L-methionine [cytosol]

103. _ADOMET_DMK_METHYLTRANSFER_RXN_Afia
   2-Demethylmenaquinol 8 [cytosol] + (S)-S-adenosyl-L-methionine [cytosol] → S-Adenosyl-L-homocysteine [cytosol] + PROTON cy [cytosol] + Menaquinol [intramembrane]
   Genes: EG11473

104. _DHHB_MELTRANSFER_RXN_Afia
   2-Octaprenyl-3-methyl-5-hydroxy-6-methoxy-1,4-benzoquinol [cytosol] + (S)-S-adenosyl-L-methionine [cytosol] → S-Adenosyl-L-homocysteine [cytosol] + Ubiquinol [intramembrane] + PROTON cy [cytosol]

105. _EX_THF_Afia
   THF [extracellular] ⇌ 5,6,7,8-Tetrahydrofolate [cytosol]

106. _EX_PROTOHEME_Afia
   PROTOHEME [extracellular] ⇌ Protoheme [cytosol]

107. _EX_GDP_MANNOSE_Afia
   GDP-MANNOSE [extracellular] ⇌ GDP-D-mannose [cytosol]

108. _EX_Glycogens_Afia
   Glycogens [extracellular] ⇌ Glycogen [cytosol]

109. _EX_SUCROSE_Afia
   SUCROSE [extracellular] ⇌ Sucrose [cytosol]

110. _EX_HYDROGEN_MOLECULE_Afia
   HYDROGEN-MOLECULE [extracellular] ⇌ H2 [cytosol]

111. _EX_ETOH_Afia
   ETOH [extracellular] ⇌ Ethanol [cytosol]

112. _EX_PROPIONATE_Afia
   PROPIONATE [extracellular] ⇌ CH3-CH2-COO(-) [cytosol]

113. _EX_PROPANE_1_2_DIOL_Afia
   PROPANE-1-2-DIOL [extracellular] ⇌ (S)-Propane-1,2-diol [cytosol]

114. _EX_CPD_10353_Afia
   CPD-10353 [extracellular] ⇌ R Acetoin [cytosol]

115. _EX_BUTANEDIOL_Afia
   BUTANEDIOL [extracellular] ⇌ (2R,3R)-butane-2,3-diol [cytosol]

116. _EX_FORMATE_Afia
   FORMATE [extracellular] ⇌ Formate [cytosol]

117. _EX_CARBON_DIOXIDE_Afia
   CARBON-DIOXIDE [extracellular] ⇌ CO2 [cytosol]

118. _EX_ACET_Afia
   ACET [extracellular] ⇌ Acetate [cytosol]

119. _EX_BUTYRIC_ACID_Afia
   BUTYRIC_ACID [extracellular] ⇌ 1-butanoate [cytosol]

120. _EX_CARBON_MONOXIDE_Afia
   CARBON-MONOXIDE [extracellular] ⇌ Carbon monoxide [cytosol]

121. _EX_PUTRESCINE_Afia
   PUTRESCINE [extracellular] ⇌ Putrescine [cytosol]

122. _EX_Poly_Hydroxybutyrate_Afia
   Poly-Hydroxybutyrate [extracellular] ⇌ PHB [cytosol]

Genes: EG11528, EG10748, EG10605, G7322, G7668, BSU38510, G-2941, G-2943, G-2945, G-2982, G-2981, G-2984, G-2983, G-2988, G-2987, G-9518, G-9517, G1G01-4212, G1G01-4213, G-9553, G-9552, HP0086, BSU35840, BSU35650, BSU35520, EG11473, G-2923, G-2922, G-2921, G-2924, G-2925, G-2926, G-2932, G-2931, G-2930, G-2929, G-2928, G-2927, EG12069, EG10807, AT5G23300, EG11963, EG11485, G-17991, G-3842, G-3841, G-15259, G-15258, G-2864, EG10330, EG10331, EG10332, EG10333, HP0193, HP0192, HP0191, EG10369, G-252, G-251, G-10240, G-637, G-636, G-635, G-634, GQT-5779, GQT-5777, GQT-5778, GQT-5776, AT3G02090, AT1G51980, AT5G13430, AT3G27240, ATMG00220, G-15262, G3O-31243, HS00029, HS11349, HS09867, HS00277, HS06753, HS10708, HS08128, HS09077, HS15855, HS05111, EG10934, EG10933, EG10932, EG10931, YDR178W, YKL141W, YKL148C, YLL041C, HS04095, HS01106, HS07690, HS07014, AT5G66760, AT5G40650, AT5G09600, AT4G32210, AT2G46505, AT1G47420, AT1G08480, AT5G62575, AT3G47833, AT2G46390, G-80517, G-80518, G-80513, G-80514, G-80515, G-80516, AT4G37830, AT2G47380, AT3G15640, AT1G80230, ATMG00730, ATMG00160, ATMG01360, Q0045, Q0250, Q0275, YGL187C, YNL052W, YHR051W, YMR256C, YLR395C, YDL067C, YLR038C, YGL191W, BSU14920, BSU14910, BSU14900, BSU14890, HS00026, HS00027, HS00028, HS05494, HS11312, HS06090, HS03462, HS05010, HS09158, HS03606, HS05498, HS05077, HS11040, HS08711, G-12464, G-12465, G-12466, AT4G20150, AT2G31490, AT2G27730, AT2G42310, AT3G57785, AT5G63510, AT3G48680, AT1G47260, AT5G66510, AT3G47930, ATMG00516, ATMG01120, ATMG00665, ATMG00513, ATMG00060, ATMG00510, AT1G49140, ATMG00070, AT5G52840, AT3G08610, AT2G47690, AT4G16450, AT2G02050, AT3G12260, AT3G03100, AT2G33220, AT5G67590, AT5G11770, AT1G79010, AT4G02580, AT2G20360, AT5G08530, AT5G37510, SYNPCC7942_1743, SYNPCC7942_1344, SYNPCC7942_1182, SYNPCC7942_1181, SYNPCC7942_1982, SYNPCC7942_2234, SYNPCC7942_0413, SYNPCC7942_1345, SYNPCC7942_1346, SYNPCC7942_1180, SYNPCC7942_1415, SYNPCC7942_1343, SYNPCC7942_1976, SYNPCC7942_1977, SYNPCC7942_2092, SYNPCC7942_2091, SYNPCC7942_2093, SYNPCC7942_2094, HS08459, HS11253, HS09641, HS03332, HS03864, HS07258, HS09799, HS09048, G66-32694, HS08339, HS00422, HS00036, HS00035, HS00034, HS00033, HS00032, HS00031, HS00030, HS00112, HS05364, HS03370, HS16402, HS05385, HS06589, HS04297, HS09632, HS00037, HS05206, G66-33023, HS10204, HS05539, HS04875, HS14193, HS06786, HS07466, HS09335, HS01908, HS09208, HS06175, HS00843, HS04271, HS01679, HS09306, HS03223, HS07729, EG12083, EG12084, EG12086, EG11774, EG12087, EG12089, EG12093, EG11773, EG12092, EG12091, EG12090, EG12088, EG12082, HS10326, EG12183, EG12414, EG12415, EG12416, EG10642, EG12153, BSU35710, BSU35700, G185E-5445, G-44675, BSU38530, G-44692, G-44722